Tyrosine metabolism in Escherichia coli FRIK523
Subsystem of AGORA2 Escherichia coli FRIK523, a genome-scale metabolic model of Escherichia coli FRIK523, version 2.01. It holds 9 reactions and 15 genes.

reaction | equation | compartment | EC | gene rule | PMID
34DHOXPEGOX: 3, 4-Dihydroxyphenylethyleneglycol:NAD+ Oxidoreductase | 3,4-Dihydroxymandelaldehyde + proton + Nicotinamide adenine dinucleotide - reduced <=> 3,4-Dihydroxyphenylethyleneglycol + Nicotinamide adenine dinucleotide | cytosol | 1.1.1.1 | BC86_RS12080 or BC86_RS10335 or BC86_RS28495 or BC86_RS03355 or BC86_RS24615 | -
GNSTOR: Gentisate:oxygen 1,2-oxidoreductase (decyclizing) | 2,5-dihydroxybenzoate + O2 <=> proton + Maleylpyruvate | cytosol | - | BC86_RS16695 or WP_000131688.1 | -
MPTI: 3-Maleylpyruvate cis-trans-isomerase | Maleylpyruvate <=> 3-Fumarylpyruvate | cytosol | - | WP_000861334.1 | -
L_AROND: Arogenate dehydrogenase (NAD+) | L-Arogenate + Nicotinamide adenine dinucleotide <=> Carbon dioxide + Nicotinamide adenine dinucleotide - reduced + L-tyrosine | cytosol | 1.3.1.43 | 1005482.3.3557_10_23.peg | -
2IMZS: 2-iminoacetate synthase | S-Adenosyl-L-methionine + Nicotinamide adenine dinucleotide phosphate - reduced + L-tyrosine <=> 5-Deoxyadenosine + proton + Iminoglycine + L-methionine + Nicotinamide adenine dinucleotide phosphate + p-Cresol | cytosol | - | 1005482.3.4985.peg | -
TYRTA: Tyrosine Transaminase | 2-Oxoglutarate + L-tyrosine <=> 3-(4-hydroxyphenyl)pyruvate + L-glutamate | cytosol | 2.6.1.1, 2.6.1.5, 2.6.1.57, 2.6.1.9 | 1005482.3.1281_16_21.peg or 1005482.3.1281_16_21.peg or 1005482.3.2884_20.peg or 1005482.3.5155_16.peg | -
34HPPORdc: 4-Hydroxyphenylpyruvate:oxygen oxidoreductase (decarboxylating) | 2 3-(4-hydroxyphenyl)pyruvate + O2 => 2 4-hydroxyphenylacetate + 2 Carbon dioxide | cytosol | - | WP_000815358.1 | -
PPND: prephenate dehydrogenase | Nicotinamide adenine dinucleotide + Prephenate => 3-(4-hydroxyphenyl)pyruvate + Carbon dioxide + Nicotinamide adenine dinucleotide - reduced | cytosol | 1.3.1.12 | 1005482.3.3557_10_23.peg | -
PPND2: PrephenateNADP+ oxidoreductase(decarboxylating) | Nicotinamide adenine dinucleotide phosphate + Prephenate => 3-(4-hydroxyphenyl)pyruvate + Carbon dioxide + Nicotinamide adenine dinucleotide phosphate - reduced | cytosol | 1.3.1.13 | BC86_RS19320 | -